Pathway: Biosynthesis of secondary metabolites - Petrotoga mobilis (part 2 of 2)
KEGG pathway pmo01110
Organism: Petrotoga mobilis (Prokaryotes > Bacteria > Thermotogota > Petrotoga)
Genes are placed on KEGG's reference pathway by orthology. The organism may not use every step.

Further reactions:
* Pyruvate <=> Acetyl-CoA. 2 Reduced ferredoxin + Acetyl-CoA + CO2 + 2 H+ <=> 2 Oxidized ferredoxin + Pyruvate + CoA (R01196, EC 1.2.7.1, 1.2.7.11). Catalysed by pyruvate ferredoxin oxidoreductase alpha subunit: Pmob_0585; pyruvate ferredoxin oxidoreductase beta subunit: Pmob_0584; pyruvate ferredoxin oxidoreductase delta subunit: Pmob_0586; pyruvate ferredoxin oxidoreductase gamma subunit: Pmob_0587; 2-oxoglutarate/2-oxoacid ferredoxin oxidoreductase subunit alpha: Pmob_0458, Pmob_1475, Pmob_1668; 2-oxoglutarate/2-oxoacid ferredoxin oxidoreductase subunit beta: Pmob_0203, Pmob_0459, Pmob_1476.
* L-Tyrosine <=> 3-(4-Hydroxyphenyl)pyruvate. L-Tyrosine + 2-Oxoglutarate <=> 3-(4-Hydroxyphenyl)pyruvate + L-Glutamate (R00734, EC 2.6.1.1, 2.6.1.9). Catalysed by aspartate aminotransferase: Pmob_0313, Pmob_1817; histidinol-phosphate aminotransferase: Pmob_1023.
* Dimethylallyl diphosphate <=> tRNA containing 6-isopentenyladenosine. Dimethylallyl diphosphate + tRNA adenine <=> Diphosphate + tRNA containing 6-isopentenyladenosine (R01122, EC 2.5.1.75). Catalysed by tRNA dimethylallyltransferase: Pmob_1380.
* Dimethylallyl diphosphate <=> 1-Hydroxy-2-methyl-2-butenyl 4-diphosphate. Dimethylallyl diphosphate + 2 Oxidized ferredoxin + H2O <=> 1-Hydroxy-2-methyl-2-butenyl 4-diphosphate + 2 Reduced ferredoxin + 2 H+ (R08210, EC 1.17.7.4). Catalysed by 4-hydroxy-3-methylbut-2-en-1-yl diphosphate reductase: Pmob_1619.
* Menaquinone <=> Menaquinol. Menaquinone + H+ + NADH <=> Menaquinol + NAD+ (R02964, EC 1.6.5.2). Catalysed by NAD(P)H dehydrogenase (quinone): Pmob_0958, Pmob_1256.
* Phylloquinol <=> Phylloquinone. Phylloquinone + NADH + H+ <=> Phylloquinol + NAD+ (R03816, EC 1.6.5.2). Catalysed by NAD(P)H dehydrogenase (quinone): Pmob_0958, Pmob_1256.
* 2-Oxoglutarate <=> Succinyl-CoA. 2 Reduced ferredoxin + Succinyl-CoA + CO2 + 2 H+ <=> 2 Oxidized ferredoxin + 2-Oxoglutarate + CoA (R01197, EC 1.2.7.11, 1.2.7.3). Catalysed by 2-oxoglutarate/2-oxoacid ferredoxin oxidoreductase subunit alpha: Pmob_0458, Pmob_1475, Pmob_1668; 2-oxoglutarate/2-oxoacid ferredoxin oxidoreductase subunit beta: Pmob_0203, Pmob_0459, Pmob_1476; 2-oxoglutarate ferredoxin oxidoreductase subunit delta: Pmob_1474, Pmob_1667; 2-oxoglutarate ferredoxin oxidoreductase subunit gamma: Pmob_0202, Pmob_1477.
* 2-Oxoglutarate <=> Succinyl-CoA. 2-Oxoglutarate + CoA + NAD+ <=> Succinyl-CoA + CO2 + NADH + H+ (R08549, EC 1.2.1.105). Catalysed by dihydrolipoyl dehydrogenase: Pmob_0839.
* L-Glutamate <=> 2-Oxoglutarate. 2 L-Glutamate + NADP+ <=> L-Glutamine + 2-Oxoglutarate + NADPH + H+ (R00114, EC 1.4.1.13). Catalysed by glutamate synthase (NADPH) large chain: Pmob_1794; glutamate synthase (NADPH) small chain: Pmob_0885, Pmob_1795, Pmob_1900.
* L-Glutamate <=> L-Glutamyl 5-phosphate. ATP + L-Glutamate <=> ADP + L-Glutamyl 5-phosphate (R00239, EC 2.7.2.11). Catalysed by glutamate 5-kinase: Pmob_1707.
* L-Glutamate <=> N-Acetyl-L-glutamate. Acetyl-CoA + L-Glutamate <=> CoA + N-Acetyl-L-glutamate (R00259, EC 2.3.1.1). Catalysed by glutamate N-acetyltransferase / amino-acid N-acetyltransferase: Pmob_1696; N-acetylglutamate synthase: Pmob_0440.
* N-Acetyl-L-glutamate <=> N-Acetyl-L-glutamate 5-phosphate. ATP + N-Acetyl-L-glutamate <=> ADP + N-Acetyl-L-glutamate 5-phosphate (R02649, EC 2.7.2.8). Catalysed by acetylglutamate kinase: Pmob_1697.
* 3-Phospho-D-glycerate <=> 3-Phospho-D-glyceroyl phosphate. ATP + 3-Phospho-D-glycerate <=> ADP + 3-Phospho-D-glyceroyl phosphate (R01512, EC 2.7.2.3). Catalysed by phosphoglycerate kinase: Pmob_1444.
* L-Serine <=> Pyruvate. L-Serine <=> Pyruvate + Ammonia (R00220, EC 4.3.1.17). Catalysed by L-serine dehydratase: Pmob_1759, Pmob_1760.
* L-Serine <=> O-Phospho-L-serine. O-Phospho-L-serine + H2O <=> L-Serine + Orthophosphate (R00582, EC 3.1.3.3). Catalysed by phosphoserine phosphatase: Pmob_0045.
* L-Cystathionine <=> L-Homocysteine. L-Cystathionine + H2O <=> L-Homocysteine + Ammonia + Pyruvate (R01286, EC 4.4.1.13). Catalysed by cysteine-S-conjugate beta-lyase: Pmob_1758.
* L-Homocysteine <=> L-Methionine. 5-Methyltetrahydrofolate + L-Homocysteine <=> Tetrahydrofolate + L-Methionine (R00946, EC 2.1.1.13). Catalysed by 5-methyltetrahydrofolate--homocysteine methyltransferase: Pmob_1792.
* 2-(2'-Methylthio)ethylmalic acid <=> 3-(2'-Methylthio)ethylmalic acid (R08620, EC 4.2.1.170). Catalysed by 3-isopropylmalate/(R)-2-methylmalate dehydratase large subunit: Pmob_1588, Pmob_1704.
* 2-Oxo-5-methylthiopentanoic acid <=> Homomethionine. 2-Oxo-5-methylthiopentanoic acid + L-Amino acid <=> Homomethionine + 2-Oxo acid (R08622, EC 2.6.1.-). Catalysed by branched-chain amino acid aminotransferase: Pmob_0179.
* D-Glycerate <=> 2-Phospho-D-glycerate. D-Glycerate + ATP <=> 2-Phospho-D-glycerate + ADP (R08572, EC 2.7.1.165). Catalysed by glycerate 2-kinase: Pmob_0534.
* 2-Phospho-D-glycerate <=> Phosphoenolpyruvate. 2-Phospho-D-glycerate <=> Phosphoenolpyruvate + H2O (R00658, EC 4.2.1.11). Catalysed by enolase 1/2/3: Pmob_1722.
* 2-Phospho-D-glycerate <=> 3-Phospho-D-glycerate (R01518, EC 5.4.2.12). Catalysed by 2,3-bisphosphoglycerate-independent phosphoglycerate mutase: Pmob_0139.
* Ammonia <=> Carbamoyl phosphate. ATP + Ammonia + HCO3- <=> ADP + Carbamoyl phosphate + H2O (R00150, EC 2.7.2.2). Catalysed by carbamate kinase: Pmob_0069.
* Ammonia <=> L-Glutamine. L-Glutamine + H2O <=> L-Glutamate + Ammonia (R00256, EC 3.5.1.2, 6.3.5.5). Catalysed by carbamoyl-phosphate synthase large subunit: Pmob_1700; carbamoyl-phosphate synthase small subunit: Pmob_1699; phosphoribosylformylglycinamidine synthase subunit PurQ / glutaminase: Pmob_1958.
* L-Proline <=> (S)-1-Pyrroline-5-carboxylate. L-Proline + NAD+ <=> (S)-1-Pyrroline-5-carboxylate + NADH + H+ (R01248, EC 1.5.1.2). Catalysed by pyrroline-5-carboxylate reductase: Pmob_0218.
* L-Proline <=> (S)-1-Pyrroline-5-carboxylate. L-Proline + NADP+ <=> (S)-1-Pyrroline-5-carboxylate + NADPH + H+ (R01251, EC 1.5.1.2). Catalysed by pyrroline-5-carboxylate reductase: Pmob_0218.
* ATP + Glycerol <=> ADP + sn-Glycerol 3-phosphate (R00847, EC 2.7.1.30). Catalysed by glycerol kinase: Pmob_0284.
* ADP <=> ATP. ATP + H2O <=> ADP + Orthophosphate (R00086, EC 3.6.1.15). Catalysed by nucleoside-triphosphatase: Pmob_1742.
* Phosphatidate <=> CDP-diacylglycerol. CTP + Phosphatidate <=> Diphosphate + CDP-diacylglycerol (R01799, EC 2.7.7.41). Catalysed by phosphatidate cytidylyltransferase: Pmob_0618.
* Phosphatidate <=> 1-Acyl-sn-glycerol 3-phosphate. Phosphatidate + CoA <=> 1-Acyl-sn-glycerol 3-phosphate + Acyl-CoA (R02241, EC 2.3.1.51). Catalysed by 1-acyl-sn-glycerol-3-phosphate acyltransferase: Pmob_0186.
* 1,2-Diacyl-sn-glycerol <=> Phosphatidate. ATP + 1,2-Diacyl-sn-glycerol <=> ADP + Phosphatidate (R02240, EC 2.7.1.107). Catalysed by diacylglycerol kinase (ATP): Pmob_0201.
* ADP <=> ATP. ATP + NDP <=> ADP + Nucleoside triphosphate (R00331, EC 2.7.4.6). Catalysed by nucleoside-diphosphate kinase: Pmob_0907.
* L-Glutamate 5-semialdehyde <=> L-Glutamyl 5-phosphate. L-Glutamate 5-semialdehyde + Orthophosphate + NADP+ <=> L-Glutamyl 5-phosphate + NADPH + H+ (R03313, EC 1.2.1.41). Catalysed by glutamate-5-semialdehyde dehydrogenase: Pmob_0217.
* N-Acetyl-L-glutamate 5-semialdehyde <=> N-Acetyl-L-glutamate 5-phosphate. N-Acetyl-L-glutamate 5-semialdehyde + Orthophosphate + NADP+ <=> N-Acetyl-L-glutamate 5-phosphate + NADPH + H+ (R03443, EC 1.2.1.38). Catalysed by N-acetyl-gamma-glutamyl-phosphate reductase: Pmob_1702.
* L-Ornithine <=> Putrescine. L-Ornithine <=> Putrescine + CO2 (R00670, EC 4.1.1.17). Catalysed by ornithine decarboxylase: Pmob_0531.
* S-Adenosylmethioninamine + Putrescine <=> Spermidine. S-Adenosylmethioninamine + Putrescine <=> 5'-Methylthioadenosine + Spermidine (R01920, EC 2.5.1.16). Catalysed by spermidine synthase: Pmob_1417.
* sn-Glycerol 3-phosphate <=> Glycerone phosphate. sn-Glycerol 3-phosphate + NAD+ <=> Glycerone phosphate + NADH + H+ (R00842, EC 1.1.1.94). Catalysed by glycerol-3-phosphate dehydrogenase (NAD(P)+): Pmob_1386.
* sn-Glycerol 3-phosphate <=> Glycerone phosphate. sn-Glycerol 3-phosphate + NADP+ <=> Glycerone phosphate + NADPH + H+ (R00844, EC 1.1.1.94). Catalysed by glycerol-3-phosphate dehydrogenase (NAD(P)+): Pmob_1386.
* sn-Glycerol 3-phosphate <=> Glycerone phosphate. sn-Glycerol 3-phosphate + FAD <=> Glycerone phosphate + FADH2 (R00848, EC 1.1.5.3). Catalysed by glycerol-3-phosphate dehydrogenase: Pmob_0283.
* sn-Glycerol 3-phosphate <=> 1-Acyl-sn-glycerol 3-phosphate. Acyl phosphate + sn-Glycerol 3-phosphate <=> 1-Acyl-sn-glycerol 3-phosphate + Orthophosphate (R12241, EC 2.3.1.275). Catalysed by acyl phosphate:glycerol-3-phosphate acyltransferase: Pmob_0852, Pmob_1616.
* D-Ribulose 5-phosphate <=> D-Xylulose 5-phosphate (R01529, EC 5.1.3.1). Catalysed by ribulose-phosphate 3-epimerase: Pmob_1908.
* D-Fructose 6-phosphate <=> D-Fructose 1,6-bisphosphate. ATP + D-Fructose 6-phosphate <=> ADP + D-Fructose 1,6-bisphosphate (R00756, EC 2.7.1.11). Catalysed by 6-phosphofructokinase 1: Pmob_1916; 6-phosphofructokinase 2: Pmob_1788; ATP-dependent phosphofructokinase / diphosphate-dependent phosphofructokinase: Pmob_0993, Pmob_1767.
* D-Fructose 1,6-bisphosphate <=> Glycerone phosphate + D-Glyceraldehyde 3-phosphate (R01068, EC 4.1.2.13). Catalysed by fructose 1,6-bisphosphate aldolase/phosphatase: Pmob_1538; fructose-bisphosphate aldolase, class II: Pmob_0646.
* D-Glyceraldehyde 3-phosphate <=> Glycerone phosphate (R01015, EC 5.3.1.1). Catalysed by triosephosphate isomerase (TIM): Pmob_1444.
* D-Glyceraldehyde 3-phosphate <=> 3-Phospho-D-glyceroyl phosphate. D-Glyceraldehyde 3-phosphate + Orthophosphate + NAD+ <=> 3-Phospho-D-glyceroyl phosphate + NADH + H+ (R01061, EC 1.2.1.12). Catalysed by glyceraldehyde 3-phosphate dehydrogenase (phosphorylating): Pmob_1445.
* D-Glyceraldehyde 3-phosphate + D-Fructose 6-phosphate <=> D-Erythrose 4-phosphate + D-Xylulose 5-phosphate. D-Fructose 6-phosphate + D-Glyceraldehyde 3-phosphate <=> D-Erythrose 4-phosphate + D-Xylulose 5-phosphate (R01067, EC 2.2.1.1). Catalysed by transketolase: Pmob_1946.
* D-Glyceraldehyde 3-phosphate + Sedoheptulose 7-phosphate <=> D-Xylulose 5-phosphate + D-Ribose 5-phosphate. Sedoheptulose 7-phosphate + D-Glyceraldehyde 3-phosphate <=> D-Ribose 5-phosphate + D-Xylulose 5-phosphate (R01641, EC 2.2.1.1). Catalysed by transketolase: Pmob_1946.
* D-Ribose 5-phosphate <=> 5-Phospho-alpha-D-ribose 1-diphosphate. ATP + D-Ribose 5-phosphate <=> AMP + 5-Phospho-alpha-D-ribose 1-diphosphate (R01049, EC 2.7.6.1). Catalysed by ribose-phosphate pyrophosphokinase: Pmob_1453.
* D-Ribose 5-phosphate <=> D-Ribulose 5-phosphate (R01056, EC 5.3.1.6). Catalysed by ribose 5-phosphate isomerase B: Pmob_1236.
* D-Glyceraldehyde 3-phosphate + Sedoheptulose 7-phosphate <=> D-Erythrose 4-phosphate + D-Fructose 6-phosphate. Sedoheptulose 7-phosphate + D-Glyceraldehyde 3-phosphate <=> D-Erythrose 4-phosphate + D-Fructose 6-phosphate (R08575, EC 2.2.1.2). Catalysed by transaldolase: Pmob_1161.
* D-Fructose 6-phosphate <=> D-Fructose 1,6-bisphosphate. D-Fructose 1,6-bisphosphate + H2O <=> D-Fructose 6-phosphate + Orthophosphate (R00762, EC 3.1.3.11). Catalysed by fructose 1,6-bisphosphate aldolase/phosphatase: Pmob_1538; fructose-1,6-bisphosphatase II: Pmob_0740.
* D-Fructose 6-phosphate <=> D-Fructose 1,6-bisphosphate. Diphosphate + D-Fructose 6-phosphate <=> Orthophosphate + D-Fructose 1,6-bisphosphate (R00764, EC 2.7.1.90). Catalysed by ATP-dependent phosphofructokinase / diphosphate-dependent phosphofructokinase: Pmob_0993, Pmob_1767.
* L-2-Aminoadipate <=> 2-Oxoadipate. L-2-Aminoadipate + 2-Oxoglutarate <=> 2-Oxoadipate + L-Glutamate (R01939, EC 2.6.1.39). Catalysed by 2-aminoadipate transaminase: Pmob_1469, Pmob_1584.
* 2-Oxoadipate <=> Glutaryl-CoA. 2-Oxoadipate + CoA + NAD+ <=> Glutaryl-CoA + CO2 + NADH + H+ (R01933, EC 1.2.1.-). Catalysed by dihydrolipoyl dehydrogenase: Pmob_0839.
* Indole <=> L-Tryptophan. L-Serine + Indole <=> L-Tryptophan + H2O (R00674, EC 4.2.1.20). Catalysed by tryptophan synthase alpha chain: Pmob_1207; tryptophan synthase beta chain: Pmob_1208.
* S-Adenosyl-L-methionine <=> S-Adenosylmethioninamine. S-Adenosyl-L-methionine + H+ <=> S-Adenosylmethioninamine + CO2 (R00178, EC 4.1.1.50). Catalysed by S-adenosylmethionine decarboxylase: Pmob_1418.
* 2,3,4,5-Tetrahydrodipicolinate <=> N-Acetyl-L-2-amino-6-oxopimelate. 2,3,4,5-Tetrahydrodipicolinate + Acetyl-CoA + H2O <=> N-Acetyl-L-2-amino-6-oxopimelate + CoA (R04364, EC 2.3.1.89). Catalysed by tetrahydrodipicolinate N-acetyltransferase: Pmob_1222.
* L-Arginine <=> L-Citrulline. L-Arginine + H2O <=> L-Citrulline + Ammonia (R00552, EC 3.5.3.6). Catalysed by arginine deiminase: Pmob_0902.
* Prephenate <=> 3-(4-Hydroxyphenyl)pyruvate. Prephenate + NAD+ <=> 3-(4-Hydroxyphenyl)pyruvate + CO2 + NADH + H+ (R01728, EC 1.3.1.12). Catalysed by prephenate dehydrogenase: Pmob_1203.
* Isocitrate <=> 2-Oxoglutarate. Isocitrate + NAD+ <=> 2-Oxoglutarate + CO2 + NADH + H+ (R00709, EC 1.1.1.41). Catalysed by isocitrate dehydrogenase (NAD+): Pmob_1706.
* (S)-Malate <=> Fumarate. (S)-Malate <=> Fumarate + H2O (R01082, EC 4.2.1.2). Catalysed by fumarate hydratase subunit alpha: Pmob_0951; fumarate hydratase subunit beta: Pmob_0950.
* D-Glucose 1-phosphate <=> alpha-D-Glucose 6-phosphate (R00959, EC 5.4.2.2). Catalysed by phosphoglucomutase: Pmob_1761, Pmob_1857.
* alpha-D-Glucose 6-phosphate <=> beta-D-Glucose 6-phosphate (R02739, EC 5.3.1.9). Catalysed by glucose-6-phosphate isomerase: Pmob_1066.
* beta-D-Glucose 6-phosphate <=> D-Glucono-1,5-lactone 6-phosphate. beta-D-Glucose 6-phosphate + NADP+ <=> D-Glucono-1,5-lactone 6-phosphate + NADPH + H+ (R02736, EC 1.1.1.363, 1.1.1.49). Catalysed by glucose-6-phosphate 1-dehydrogenase: Pmob_1133.
* D-Glucono-1,5-lactone 6-phosphate <=> 6-Phospho-D-gluconate. D-Glucono-1,5-lactone 6-phosphate + H2O <=> 6-Phospho-D-gluconate (R02035, EC 3.1.1.31). Catalysed by 6-phosphogluconolactonase: Pmob_1134.
* 6-Phospho-D-gluconate <=> D-Ribulose 5-phosphate. 6-Phospho-D-gluconate + NADP+ <=> D-Ribulose 5-phosphate + CO2 + NADPH + H+ (R01528, EC 1.1.1.44). Catalysed by 6-phosphogluconate dehydrogenase: Pmob_0443.
* 6-Phospho-D-gluconate <=> D-Ribulose 5-phosphate. 6-Phospho-D-gluconate + NAD+ <=> D-Ribulose 5-phosphate + CO2 + NADH + H+ (R10221, EC 1.1.1.343). Catalysed by 6-phosphogluconate dehydrogenase: Pmob_0443.
* beta-D-Glucose 6-phosphate <=> D-Glucono-1,5-lactone 6-phosphate. beta-D-Glucose 6-phosphate + NAD+ <=> D-Glucono-1,5-lactone 6-phosphate + NADH + H+ (R10907, EC 1.1.1.363). Catalysed by glucose-6-phosphate 1-dehydrogenase: Pmob_1133.
* alpha-D-Glucose 6-phosphate <=> beta-D-Fructose 6-phosphate (R02740, EC 5.3.1.9). Catalysed by glucose-6-phosphate isomerase: Pmob_1066.
* alpha-D-Glucose 6-phosphate <=> D-Fructose 6-phosphate (R13199, EC 5.3.1.9). Catalysed by glucose-6-phosphate isomerase: Pmob_1066.
* D-Glucose 1-phosphate <=> D-Glucose 6-phosphate (R08639, EC 5.4.2.2). Catalysed by phosphoglucomutase: Pmob_1761, Pmob_1857.
* D-Glucose 6-phosphate <=> D-Glucose. ATP + D-Glucose <=> ADP + D-Glucose 6-phosphate (R00299, EC 2.7.1.2). Catalysed by glucokinase: Pmob_0466, Pmob_1217.
* D-Gluconic acid <=> 6-Phospho-D-gluconate. ATP + D-Gluconic acid <=> ADP + 6-Phospho-D-gluconate (R01737, EC 2.7.1.12). Catalysed by gluconokinase: Pmob_0441.
* D-Glucose 6-phosphate <=> D-Fructose 6-phosphate (R00771, EC 5.3.1.9). Catalysed by glucose-6-phosphate isomerase: Pmob_1066.
* 1D-myo-Inositol 3-phosphate <=> myo-Inositol. 1D-myo-Inositol 3-phosphate + H2O <=> myo-Inositol + Orthophosphate (R01187, EC 3.1.3.25). Catalysed by myo-inositol-1(or 4)-monophosphatase: Pmob_1798.
* Starch <=> D-Glucose 1-phosphate. Starch + Orthophosphate <=> Amylose + D-Glucose 1-phosphate (R02111, EC 2.4.1.1). Catalysed by glycogen phosphorylase: Pmob_1871; pullulanase: Pmob_0061.
* Starch <=> Maltose + Dextrin. Starch <=> Dextrin + Maltose (R02112, EC 3.2.1.1, 3.2.1.133). Catalysed by alpha-amylase: Pmob_1139; cyclomaltodextrinase / maltogenic alpha-amylase / neopullulanase: Pmob_0252, Pmob_1265, Pmob_1431, Pmob_1713; maltose alpha-D-glucosyltransferase / alpha-amylase: Pmob_1799.
* Maltodextrin <=> Maltose. Maltodextrin + H2O <=> Maltose (R11262, EC 3.2.1.1, 3.2.1.133). Catalysed by alpha-amylase: Pmob_1139; cyclomaltodextrinase / maltogenic alpha-amylase / neopullulanase: Pmob_0252, Pmob_1265, Pmob_1431, Pmob_1713; maltose alpha-D-glucosyltransferase / alpha-amylase: Pmob_1799.
* L-Homoserine <=> O-Succinyl-L-homoserine. Succinyl-CoA + L-Homoserine <=> CoA + O-Succinyl-L-homoserine (R01777, EC 2.3.1.46). Catalysed by homoserine O-succinyltransferase/O-acetyltransferase: Pmob_0733.
* L-Threonine <=> Glycine. L-Threonine <=> Glycine + Acetaldehyde (R00751, EC 4.1.2.48). Catalysed by threonine aldolase: Pmob_0162.
* Aminofructose 6-phosphate <=> Iminoerythrose 4-phosphate. Aminofructose 6-phosphate + D-Ribose 5-phosphate <=> Iminoerythrose 4-phosphate + Sedoheptulose 7-phosphate (R06590, EC 2.2.1.1). Catalysed by transketolase: Pmob_1946.
* AMP <=> ADP. ATP + AMP <=> 2 ADP (R00127, EC 2.7.4.3). Catalysed by adenylate kinase: Pmob_0769.
* IMP <=> 1-(5'-Phosphoribosyl)-5-formamido-4-imidazolecarboxamide. IMP + H2O <=> 1-(5'-Phosphoribosyl)-5-formamido-4-imidazolecarboxamide (R01127, EC 3.5.4.10). Catalysed by phosphoribosylaminoimidazolecarboxamide formyltransferase / IMP cyclohydrolase: Pmob_1660, Pmob_1777.
* IMP <=> Xanthosine 5'-phosphate. IMP + NAD+ + H2O <=> Xanthosine 5'-phosphate + NADH + H+ (R01130, EC 1.1.1.205). Catalysed by IMP dehydrogenase: Pmob_1904.
* Xanthosine 5'-phosphate <=> Xanthine. Xanthosine 5'-phosphate + Diphosphate <=> Xanthine + 5-Phospho-alpha-D-ribose 1-diphosphate (R02142, EC 2.4.2.8). Catalysed by hypoxanthine phosphoribosyltransferase: Pmob_1370.
* Xanthosine 5'-phosphate <=> Xanthosine. Xanthosine 5'-phosphate + H2O <=> Xanthosine + Orthophosphate (R02719, EC 3.1.3.5). Catalysed by 5'/3'-nucleotidase: Pmob_0048; 5'-nucleotidase / UDP-sugar diphosphatase: Pmob_0601.
* Xanthosine <=> Xanthine. Xanthosine + Orthophosphate <=> Xanthine + alpha-D-Ribose 1-phosphate (R02297, EC 2.4.2.1). Catalysed by purine-nucleoside phosphorylase: Pmob_0573, Pmob_1371.
* Sulfate <=> Adenylyl sulfate. ATP + Sulfate <=> Diphosphate + Adenylyl sulfate (R00529, EC 2.7.7.4). Catalysed by sulfate adenylyltransferase: Pmob_0713.
* (S)-Lactate <=> Pyruvate. (S)-Lactate + NAD+ <=> Pyruvate + NADH + H+ (R00703, EC 1.1.1.27). Catalysed by L-lactate dehydrogenase: Pmob_1893.
* L-Leucine <=> 4-Methyl-2-oxopentanoate. L-Leucine + 2-Oxoglutarate <=> 4-Methyl-2-oxopentanoate + L-Glutamate (R01090, EC 2.6.1.42). Catalysed by branched-chain amino acid aminotransferase: Pmob_0179.
* alpha-D-Glucose <=> beta-D-Glucose (R01602, EC 5.1.3.3). Catalysed by aldose 1-epimerase: Pmob_1182.
* beta-D-Glucose <=> beta-D-Glucose 6-phosphate. ATP + beta-D-Glucose <=> ADP + beta-D-Glucose 6-phosphate (R01600, EC 2.7.1.2). Catalysed by glucokinase: Pmob_0466, Pmob_1217.
* Apo-[acyl-carrier protein] <=> Acyl-carrier protein. CoA + Apo-[acyl-carrier protein] <=> Adenosine 3',5'-bisphosphate + Acyl-carrier protein (R01625, EC 2.7.8.7). Catalysed by holo-[acyl-carrier protein] synthase: Pmob_0997.
* alpha-D-Glucose <=> alpha-D-Glucose 6-phosphate. ATP + alpha-D-Glucose <=> ADP + alpha-D-Glucose 6-phosphate (R01786, EC 2.7.1.2). Catalysed by glucokinase: Pmob_0466, Pmob_1217.
* N-Acetylornithine <=> N-Acetyl-L-glutamate 5-semialdehyde. N-Acetylornithine + 2-Oxoglutarate <=> N-Acetyl-L-glutamate 5-semialdehyde + L-Glutamate (R02283, EC 2.6.1.11). Catalysed by acetylornithine/N-succinyldiaminopimelate aminotransferase: Pmob_1220, Pmob_1698.
* Prunasin <=> Mandelonitrile. Prunasin + H2O <=> Mandelonitrile + D-Glucose (R02558, EC 3.2.1.21). Catalysed by beta-glucosidase: Pmob_0493.
* N6-Acetyl-LL-2,6-diaminoheptanedioate <=> LL-2,6-Diaminoheptanedioate. N6-Acetyl-LL-2,6-diaminoheptanedioate + H2O <=> Acetate + LL-2,6-Diaminoheptanedioate (R02733, EC 3.5.1.47). Catalysed by N-acetyldiaminopimelate deacetylase: Pmob_1219.
* Prunasin <=> Amygdalin. Prunasin + D-Glucose <=> Amygdalin + H2O (R02985, EC 3.2.1.21). Catalysed by beta-glucosidase: Pmob_0493.
* 5-Phosphoribosylamine <=> 5'-Phosphoribosylglycinamide. ATP + 5-Phosphoribosylamine + Glycine <=> ADP + Orthophosphate + 5'-Phosphoribosylglycinamide (R04144, EC 6.3.4.13). Catalysed by phosphoribosylamine---glycine ligase: Pmob_1775.
* 5'-Phosphoribosylglycinamide <=> 5'-Phosphoribosyl-N-formylglycinamide. 10-Formyltetrahydrofolate + 5'-Phosphoribosylglycinamide <=> Tetrahydrofolate + 5'-Phosphoribosyl-N-formylglycinamide (R04325, EC 2.1.2.2). Catalysed by phosphoribosylglycinamide formyltransferase 1: Pmob_1778.
* 5'-Phosphoribosyl-N-formylglycinamide <=> 2-(Formamido)-N1-(5'-phosphoribosyl)acetamidine. ATP + 5'-Phosphoribosyl-N-formylglycinamide + L-Glutamine + H2O <=> ADP + Orthophosphate + 2-(Formamido)-N1-(5'-phosphoribosyl)acetamidine + L-Glutamate (R04463, EC 6.3.5.3). Catalysed by phosphoribosylformylglycinamidine synthase subunit PurS: Pmob_1957; phosphoribosylformylglycinamidine synthase subunit PurQ / glutaminase: Pmob_1958; phosphoribosylformylglycinamidine synthase subunit PurL: Pmob_1959.
* 2-(Formamido)-N1-(5'-phosphoribosyl)acetamidine <=> Aminoimidazole ribotide. ATP + 2-(Formamido)-N1-(5'-phosphoribosyl)acetamidine <=> ADP + Orthophosphate + Aminoimidazole ribotide (R04208, EC 6.3.3.1). Catalysed by phosphoribosylformylglycinamidine cyclo-ligase: Pmob_1779.
* 5-Carboxyamino-1-(5-phospho-D-ribosyl)imidazole <=> 1-(5-Phospho-D-ribosyl)-5-amino-4-imidazolecarboxylate (R07405, EC 5.4.99.18). Catalysed by 5-(carboxyamino)imidazole ribonucleotide mutase: Pmob_1955.
* 1-(5-Phospho-D-ribosyl)-5-amino-4-imidazolecarboxylate <=> 1-(5'-Phosphoribosyl)-5-amino-4-(N-succinocarboxamide)-imidazole. ATP + 1-(5-Phospho-D-ribosyl)-5-amino-4-imidazolecarboxylate + L-Aspartate <=> ADP + Orthophosphate + 1-(5'-Phosphoribosyl)-5-amino-4-(N-succinocarboxamide)-imidazole (R04591, EC 6.3.2.6). Catalysed by phosphoribosylaminoimidazole-succinocarboxamide synthase: Pmob_1956.
* 1-(5'-Phosphoribosyl)-5-amino-4-(N-succinocarboxamide)-imidazole <=> 1-(5'-Phosphoribosyl)-5-amino-4-imidazolecarboxamide. 1-(5'-Phosphoribosyl)-5-amino-4-(N-succinocarboxamide)-imidazole <=> Fumarate + 1-(5'-Phosphoribosyl)-5-amino-4-imidazolecarboxamide (R04559, EC 4.3.2.2). Catalysed by adenylosuccinate lyase: Pmob_0219.
* 1-(5'-Phosphoribosyl)-5-amino-4-imidazolecarboxamide <=> 1-(5'-Phosphoribosyl)-5-formamido-4-imidazolecarboxamide. 10-Formyltetrahydrofolate + 1-(5'-Phosphoribosyl)-5-amino-4-imidazolecarboxamide <=> Tetrahydrofolate + 1-(5'-Phosphoribosyl)-5-formamido-4-imidazolecarboxamide (R04560, EC 2.1.2.3). Catalysed by phosphoribosylaminoimidazolecarboxamide formyltransferase / IMP cyclohydrolase: Pmob_1660, Pmob_1777.
* D-Fructose <=> D-Fructose 6-phosphate. ATP + D-Fructose <=> ADP + D-Fructose 6-phosphate (R00760, EC 2.7.1.4). Catalysed by fructokinase: Pmob_0025, Pmob_1154.
* UDP-glucose <=> Sucrose 6'-phosphate. UDP-glucose + D-Fructose 6-phosphate <=> UDP + Sucrose 6'-phosphate (R00766, EC 2.4.1.14). Catalysed by sucrose-phosphate synthase: Pmob_1867.
* Sucrose <=> D-Fructose. Sucrose + H2O <=> D-Fructose + D-Glucose (R00801, EC 3.2.1.20). Catalysed by alpha-glucosidase: Pmob_0369, Pmob_1108.
* Enzyme N6-(dihydrolipoyl)lysine + NAD+ <=> Enzyme N6-(lipoyl)lysine + NADH + H+ (R07618, EC 1.8.1.4). Catalysed by dihydrolipoyl dehydrogenase: Pmob_0839.

Other genes on the map:
* Pmob_0317: pyruvate, phosphate dikinase [K01006; EC 2.7.9.1]
* Pmob_1845: fatty acid/phospholipid synthesis protein PlsX [K03621; EC 2.3.1.274]

Modules complete in this genome:
* Valine/isoleucine biosynthesis, pyruvate => valine / 2-oxobutanoate => isoleucine (M00019)
* Cysteine biosynthesis, serine => cysteine (M00021)
* Tryptophan biosynthesis, chorismate => tryptophan (M00023)
* Threonine biosynthesis, aspartate => homoserine => threonine (M00018)
* Leucine biosynthesis, 2-oxoisovalerate => 2-oxoisocaproate (M00432)
